Valine, leucine and isoleucine degradation in Clostridium botulinum BKT015925
Subsystem of KBase model GCF_000204565.1, a genome-scale metabolic model of Clostridium botulinum BKT015925. It holds 9 reactions and 7 genes.
The model file names no subsystems; reactions are grouped by the subsystem or pathway that their identifiers have in BiGG, VMH, KEGG or MetaCyc, so a group may be only a fragment of its pathway.

1. (2S,3S)-3-hydroxy-2-methylbutanoyl-CoA:NAD+ oxidoreductase (rxn02933_c0), EC 1.1.1.178, 1.1.1.35
   NAD + 2-methyl-3-hydroxy-butyryl-CoA ⇌ NADH + H+ + 2-Methylacetoacetyl-CoA  (cytosol)
   Genes: CBC4_RS11735 and CBC4_RS11105

2. acetyl-CoA:propanoyl-CoA 2-C-acetyltransferase (rxn00676_c0), EC 2.3.1.16, 2.3.1.9
   Acetyl-CoA + Propionyl-CoA ⇌ CoA + 2-Methylacetoacetyl-CoA  (cytosol)
   Genes: CBC4_RS11730 and CBC4_RS06735 and CBC4_RS11405

3. L-Isoleucine:2-oxoglutarate aminotransferase (rxn01575_c0), EC 2.6.1.42
   2-Oxoglutarate + L-Isoleucine ⇌ L-Glutamate + 3MOP  (cytosol)
   Genes: CBC4_RS05430 and CBC4_RS09605

4. L-Valine:2-oxoglutarate aminotransferase (rxn00903_c0), EC 2.6.1.42, 2.6.1.6
   2-Oxoglutarate + L-Valine ⇌ L-Glutamate + 3-Methyl-2-oxobutanoate  (cytosol)
   Genes: CBC4_RS05430 and CBC4_RS09605

5. L-Leucine:2-oxoglutarate aminotransferase (rxn00806_c0), EC 2.6.1.42, 2.6.1.6, 2.6.1.67
   2-Oxoglutarate + L-Leucine ⇌ L-Glutamate + 4MOP  (cytosol)
   Genes: CBC4_RS05430 and CBC4_RS09605

6. (S)-3-Hydroxy-3-methylglutaryl-CoA hydro-lyase (trans-3-methylglutaconyl-CoA-forming) (rxn01504_c0), EC 4.2.1.18
   HMG-CoA → H2O + 3-Methylglutaconyl-CoA  (cytosol)

7. 3-Methylcrotonoyl-CoA:carbon-dioxide ligase (ADP-forming) (rxn02889_c0), EC 6.4.1.4
   ADP + Phosphate + H+ + 3-Methylglutaconyl-CoA → ATP + H2CO3 + Dimethylacryloyl-CoA  (cytosol)

8. 3-Methylbutanoyl-CoA:(acceptor) 2,3-oxidoreductase (rxn02866_c0), EC 1.3.8.4, 1.3.99.10, 1.3.99.3
   FADH2 + Dimethylacryloyl-CoA → FAD + H+ + Isovaleryl-CoA  (cytosol)

9. (2S,3S)-3-Hydroxy-2-methylbutanoyl-CoA hydro-liase (rxn02934_c0), EC 4.2.1.17
   2-methyl-3-hydroxy-butyryl-CoA → H2O + Tiglyl-CoA  (cytosol)

Genes: CBC4_RS11735, CBC4_RS11105, CBC4_RS05430, CBC4_RS09605, CBC4_RS11730, CBC4_RS06735, CBC4_RS11405